# Streptomycin biosynthesis - Streptacidiphilus sp. PB12-B1b
KEGG pathway stpz00521
Organism: Streptacidiphilus sp. PB12-B1b (Prokaryotes > Bacteria > Actinomycetota > Kitasatosporales)
The steps and any description are KEGG's general ones. This genome's genes are matched to them by orthology.
Only part of this genome's gene assignments is listed here.
Class: Metabolism > Biosynthesis of other secondary metabolites

[Reactions]
  dTDP-glucose => dTDP-4-oxo-6-deoxy-D-glucose. dTDP-glucose <=> dTDP-4-oxo-6-deoxy-D-glucose + H2O (R06513, EC 4.2.1.46). Catalysed by dTDP-glucose 4,6-dehydratase: rfbB (GXW83_30185).
